Glutathione metabolism - Pseudomonas aeruginosa PA1
KEGG pathway paep00480
Organism: Pseudomonas aeruginosa PA1 (Prokaryotes > Bacteria > other Gammaproteobacteria > Pseudomonas)
Genes are placed on KEGG's reference pathway by orthology. The organism may not use every step.
Class: Metabolism > Metabolism of other amino acids

[Glutathione biosynthesis, glutamate => glutathione (module M00118, complete in this genome)]
1) L-Glutamate => gamma-L-Glutamyl-L-cysteine. ATP + L-Glutamate + L-Cysteine <=> ADP + Orthophosphate + gamma-L-Glutamyl-L-cysteine (R00894, EC 6.3.2.2). Catalysed by glutamate---cysteine ligase: PA1S_28160; glutamate---cysteine ligase / carboxylate-amine ligase: PA1S_14785.
2) gamma-L-Glutamyl-L-cysteine => Glutathione. ATP + gamma-L-Glutamyl-L-cysteine + Glycine <=> ADP + Orthophosphate + Glutathione (R00497, EC 6.3.2.3). Catalysed by glutathione synthase: PA1S_02065.

[Further reactions]
- 5-Oxoproline => L-Glutamate. ATP + 5-Oxoproline + 2 H2O <=> ADP + Orthophosphate + L-Glutamate (R00251, EC 3.5.2.9). Catalysed by 5-oxoprolinase (ATP-hydrolysing) subunit A: PA1S_02490, PA1S_15155, PA1S_24455; 5-oxoprolinase (ATP-hydrolysing) subunit B: PA1S_15160, PA1S_24450; 5-oxoprolinase (ATP-hydrolysing) subunit C: PA1S_15165, PA1S_24445.
- NADPH + Glutathione disulfide => NADP+ + Glutathione. 2 Glutathione + NADP+ <=> Glutathione disulfide + NADPH + H+ (R00115, EC 1.8.1.7). Catalysed by glutathione reductase (NADPH): PA1S_15565.
- Glutathione => Glutathione disulfide. Hydrogen peroxide + 2 Glutathione <=> Glutathione disulfide + 2 H2O (R00274, EC 1.11.1.9). Catalysed by glutathione peroxidase: PA1S_11285, PA1S_19470, PA1S_22255.
- Glutathione => Cys-Gly + L-Glutamate. Glutathione + H2O <=> Cys-Gly + L-Glutamate (R00494, EC 3.4.19.13). Catalysed by gamma-glutamyltranspeptidase / glutathione hydrolase: PA1S_00860, PA1S_01825, PA1S_19215.
- Cys-Gly => Glycine + L-Cysteine. Cys-Gly + H2O <=> L-Cysteine + Glycine (R00899, EC 3.4.11.1, 3.4.11.2). Catalysed by leucyl aminopeptidase: PA1S_05670; aminopeptidase N: pepN (PA1S_09965).
- Glutathione + L-Amino acid => (5-L-Glutamyl)-L-amino acid + Cys-Gly. Glutathione + L-Amino acid <=> Cys-Gly + (5-L-Glutamyl)-L-amino acid (R01262, EC 2.3.2.2). Catalysed by gamma-glutamyltranspeptidase / glutathione hydrolase: PA1S_00860, PA1S_01825, PA1S_19215.
- RX + Glutathione => R-S-Glutathione. RX + Glutathione <=> Halide + R-S-Glutathione (R03522, EC 2.5.1.18). Catalysed by glutathione S-transferase: PA1S_02395, PA1S_10210, PA1S_11310, PA1S_11405, PA1S_16490, PA1S_17735, PA1S_18700, PA1S_23905.
- R-S-Glutathione => R-S-Cysteinylglycine + L-Glutamate. R-S-Glutathione + H2O <=> R-S-Cysteinylglycine + L-Glutamate (R03916, EC 2.3.2.2). Catalysed by gamma-glutamyltranspeptidase / glutathione hydrolase: PA1S_00860, PA1S_01825, PA1S_19215.
- R-S-Cysteinylglycine => S-Substituted L-cysteine + Glycine. R-S-Cysteinylglycine + H2O <=> S-Substituted L-cysteine + Glycine (R04951, EC 3.4.11.1, 3.4.11.2). Catalysed by leucyl aminopeptidase: PA1S_05670; aminopeptidase N: pepN.
- NADP+ => NADPH. Isocitrate + NADP+ <=> 2-Oxoglutarate + CO2 + NADPH + H+ (R00267, EC 1.1.1.42). Catalysed by isocitrate dehydrogenase: PA1S_12485, PA1S_12490.
- NADP+ => NADPH. 6-Phospho-D-gluconate + NADP+ <=> 6-Phospho-2-dehydro-D-gluconate + NADPH + H+ (R02034, EC 1.1.1.43). Catalysed by phosphogluconate 2-dehydrogenase: PA1S_14305.
- NADP+ => NADPH. beta-D-Glucose 6-phosphate + NADP+ <=> D-Glucono-1,5-lactone 6-phosphate + NADPH + H+ (R02736, EC 1.1.1.363, 1.1.1.49). Catalysed by glucose-6-phosphate 1-dehydrogenase: PA1S_09465, PA1S_29380.
- L-Ornithine => Putrescine. L-Ornithine <=> Putrescine + CO2 (R00670, EC 4.1.1.17). Catalysed by ornithine decarboxylase: PA1S_24495.
- Putrescine => Spermidine. S-Adenosylmethioninamine + Putrescine <=> 5'-Methylthioadenosine + Spermidine (R01920, EC 2.5.1.16). Catalysed by spermidine synthase: PA1S_17570, PA1S_25880.
- Cadaverine => Aminopropylcadaverine. S-Adenosylmethioninamine + Cadaverine <=> 5'-Methylthioadenosine + Aminopropylcadaverine (R08359, EC 2.5.1.16). Catalysed by spermidine synthase: PA1S_17570, PA1S_25880.

[Modules complete in this genome]
- Glutathione biosynthesis, glutamate => glutathione (M00118)
